Pathway: RNA degradation - Bartonella sp. Raccoon60
KEGG pathway barr03018
Organism: Bartonella sp. Raccoon60 (Prokaryotes > Bacteria > Alphaproteobacteria > Bartonella)
Projected from a reference pathway through KEGG orthologs, so not all of it need apply to this organism.
Class: Genetic Information Processing > Folding, sorting and degradation

[Genes]
- Bra60_001890: putative (di)nucleoside polyphosphate hydrolase [K08311; EC 3.6.1.-]
- Bra60_006120: RNAse E [K08300; EC 3.1.26.12]
- Bra60_007690: enolase [K01689; EC 4.2.1.11]
- Bra60_000210: polyribonucleotide nucleotidyltransferase [K00962; EC 2.7.7.8]
- Bra60_003990: ATP-dependent RNA helicase RhlE [K11927; EC 5.6.2.7]
- Bra60_005590: RNAse R [K12573; EC 3.1.13.1]
- Bra60_013480: transcription termination factor Rho [K03628]
- Bra60_006020: ribonuclease J [K12574; EC 3.1.-.-]
- Bra60_014000: molecular chaperone DnaK [K04043]
- Bra60_010950: chaperonin GroEL [K04077; EC 5.6.1.7]
- Bra60_011240: chaperonin GroEL [K04077; EC 5.6.1.7]
- Bra60_005230: RNA-binding protein Hfq [K03666]
- Bra60_006910: polyphosphate kinase [K00937; EC 2.7.4.1]
- Bra60_010220: poly(A) polymerase [K00970; EC 2.7.7.19]
